KBase model GCF_001267155.1: Oxidative Phosphorylation
Organism: Spiroplasma litorale
4 reactions and 2 genes.
The model file names no subsystems; reactions are grouped by the subsystem or pathway that their identifiers have in BiGG, VMH, KEGG or MetaCyc, so a group may be only a fragment of its pathway.

- L-Lactate + Ubiquinone-8 → Pyruvate + Ubiquinol-8 in the cytosol. lactate oxidation (EC 1.1.2.3), encoded by SLITO_RS00775.
- NADH [cytosol] + 3 H+ [cytosol] + Menaquinone 8 [cytosol] → NAD [cytosol] + 2 H+ [extracellular space] + Menaquinol 8 [cytosol]. NADH dehydrogenase (menaquinone-8 & 2 protons) (EC 1.6.5.3), encoded by SLITO_RS04265.
- NADH [cytosol] + 3.8 H+ [cytosol] + 2-Demethylmenaquinone 8 [cytosol] ⇌ NAD [cytosol] + 2.8 H+ [extracellular space] + 2-Demethylmenaquinol 8 [cytosol]. NADH dehydrogenase (demethylmenaquinone-8 & 2.8 protons) (EC 1.6.5.3), encoded by SLITO_RS04265.
- L-Lactate + Menaquinone 8 → Pyruvate + Menaquinol 8 in the cytosol. L-Lactate dehydrogenase (menaquinone) (EC 1.1.2.3), encoded by SLITO_RS00775.

Genes: SLITO_RS00775, SLITO_RS04265